Organism: Saccharomyces cerevisiae
Category: Metabolite Pathway / Metabolic

## Steps
1. Hydrogen Ion + Glycerone phosphate + NADPH => NADP + Glycerol 3-phosphate
2. (2E)-Hexadecenoyl-CoA + Glycerol 3-phosphate => Coenzyme A + 1-palmitoylglycerol 3-phosphate; enzyme: Glycerol-3-phosphate O-acyltransferase (GPT2, SCT1)
3. Palmityl-CoA + 1-palmitoylglycerol 3-phosphate => Coenzyme A + PA(10:0/15:1(11Z)); enzyme: oleoyl-CoA: lysophosphatidate acyltransferase (LOA1, ALE1, TGL4, SLC1, TGL5)
4. Transport: PA(10:0/15:1(11Z)) [Mitochondrial Outer Membrane] => PA(10:0/15:1(11Z)) [Inner Membrane]; transporter: Ups1/Mdm35p heterodimer (UPS1, MDM35)
5. Transport: PA(10:0/15:1(11Z)) [Endoplasmic Reticulum] => PA(10:0/15:1(11Z)) [Mitochondrial Outer Membrane]; transporter: ERMES COMPLEX (MMM1, MDM12, MDM10, MDM34)
6. Cytidine triphosphate + Hydrogen Ion + PA(10:0/15:1(11Z)) => Pyrophosphate + CDP-DG(10:0/15:1(11Z)); enzyme: Phosphatidate cytidylyltransferase (CDS1, TAM41); EC 2.7.7.41
7. Glycerol 3-phosphate + CDP-DG(10:0/15:1(11Z)) => Cytidine monophosphate + PGP(16:0/16:0) + Hydrogen Ion; enzyme: CDP-diacylglycerol--glycerol-3-phosphate 3-phosphatidyltransferase (PGS1); EC 2.7.8.5
8. Water + PGP(16:0/16:0) => PG(16:0/16:0) + Phosphate; enzyme: Phosphatidylglycerophosphatase GEP4, mitochondrial (GEP4); EC 3.1.3.27
9. PG(16:0/16:0) + CDP-DG(20:0/27:0) => Cytidine monophosphate + CL(10:0/15:1(11Z)/20:0/27:0) + Hydrogen Ion; enzyme: Cardiolipin synthase (CMP-forming) (CRD1); EC 2.7.8.41
10. CL(10:0/15:1(11Z)/20:0/27:0) => CL(10:0/15:1(11Z)/20:0/27:0) (the change is not specified)
11. CL(10:0/15:1(11Z)/20:0/27:0) => 1-MLCL(0:0/16:0/16:0/16:0); enzyme: lipase Cldp1 (CENPK1137D_3078)
12. 1-MLCL(0:0/16:0/16:0/16:0) => 2-MLCL(16:0/16:0/16:0/0:0)
13. 2-MLCL(16:0/16:0/16:0/0:0) => 2-MLCL(16:0/16:0/16:0/0:0) (the change is not specified)
14. 2-MLCL(16:0/16:0/16:0/0:0) => CL(10:0/15:1(11Z)/20:0/27:0); enzyme: transacylase Taz1p (CENPK1137D_1833)

## Proteins
Glycerol-3-phosphate O-acyltransferase 2 (GPT2, P36148); Glycerol-3-phosphate O-acyltransferase 1 (SCT1, P32784); acyl-CoA:lyso-phospholipid acyltransferase (ALE1, Q08548); Probable 1-acyl-sn-glycerol-3-phosphate acyltransferase (SLC1, P33333); Lipase 4 (TGL4, P36165); Lysophosphatidic acid:oleoyl-CoA acyltransferase 1 (LOA1, Q06508); Lipase 5 (TGL5, Q12043); CDP-diacylglycerol--glycerol-3-phosphate 3-phosphatidyltransferase (PGS1, P25578); Phosphatidate cytidylyltransferase, mitochondrial (TAM41, P53230); Phosphatidylglycerophosphatase GEP4, mitochondrial (GEP4, P38812); Protein UPS1, mitochondrial (UPS1, Q05776); Mitochondrial distribution and morphology protein 34 (MDM34, P53083); Phosphatidate cytidylyltransferase (CDS1, P38221); Mitochondrial distribution and morphology protein 35 (MDM35, O60200); Maintenance of mitochondrial morphology protein 1 (MMM1, P41800); Mitochondrial distribution and morphology protein 10 (MDM10, P18409); Mitochondrial distribution and morphology protein 12 (MDM12, Q92328); Cardiolipin synthase (CMP-forming) (CRD1, Q07560); lipase Cldp1 (CENPK1137D_3078, N1P9W4); transacylase Taz1p (CENPK1137D_1833, N1NWI7)

## Metabolites
(2E)-Hexadecenoyl-CoA; 1-MLCL(0:0/16:0/16:0/16:0); 1-palmitoylglycerol 3-phosphate; 2-MLCL(16:0/16:0/16:0/0:0); CDP-DG(10:0/15:1(11Z)); CDP-DG(20:0/27:0); CL(10:0/15:1(11Z)/20:0/27:0); Coenzyme A; Cytidine monophosphate; Cytidine triphosphate; Glycerol 3-phosphate; Glycerone phosphate; Hydrogen Ion; NADP; NADPH; PA(10:0/15:1(11Z)); PG(16:0/16:0); PGP(16:0/16:0); Palmityl-CoA; Phosphate; Pyrophosphate; Water

## Summary
The biosynthesis of cardiolipin (CL) begins in the endoplasmic reticulum. Glycerone phosphate interacts with an NADPH resulting in the release of NADP and glycerol 3-phosphate. Glycerol 3-phosphate reacts with glycerol-3-phosphate O-acyltransferase resulting in the release of 1-acyl-sn-glycerol 3-phosphate (lysophosphatidic acid or LysoPA). The resulting compound reacts with an acyl-CoA via lysophosphatidate acyltransferase, resulting in the release of a phosphatidic acid (PA or 1,2-diacyl-sn-glycerol 3-phosphate). Phosphatidic acid is transported to the mitochondrial outer membrane. Once in, it gets transported into the mitochondrial inner membrane. The phosphatidic acid reacts with cytidine triphosphate through a phosphatidate cytidyltransferase resulting in the release of a CDP-diacylglycerol (CDP-DG). The resulting compound reacts with a glycerol 3-phosphate through a CDP-diacylglycerol-glycerol-3-phosphate 3-phosphatidyltransferase resulting in the release of cytidine monophosphate and phosphatidylglycerophosphate (PGP). PGP reacts with phosphatidylglycerophosphatase GEP4 resulting in the release of phosphatidylglycerol (PG). PG reacts with a CDP-DG through a cardiolipin synthase resulting in the release of CL and cytidine monophosphate. Cardiolipin remodelling begins with the removal of an acyl chain to form 1-monolysocardiolipin (1-MLCL) via the lipase Cld1p. This is followed by the enzyme Taz1p transferring an acyl chain from a phospholipid (e.g. phosphatidylcholine) to reform cardiolipin.

## References
PMID 8196651, PMID 7961476, PMID 15210723, PMID 7476212, PMID 8789261, PMID 9169874, PMID 11544256, PMID 8196765, PMID 24374639, PMID 7608137, PMID 1332308, PMID 8972579, PMID 8203164

Pathway: Cardiolipin Biosynthesis CL(10:0/15:1(11Z)/20:0/27:0) (SMP0004194, PW004992)